One subsystem of 657310.3 (emmamglass/PATHGENN), a genome-scale metabolic model of Enterococcus faecalis: 17 reactions and 64 genes.
The model file names no subsystems; reactions are grouped by the subsystem or pathway that their identifiers have in BiGG, VMH, KEGG or MetaCyc, so a group may be only a fragment of its pathway.
Identifiers like efa:EF0021 are KEGG genes, often of other species, which seem to stand in for this genome's matching genes.

1. Protein-N(pai)-phosphohistidine:sugar N(pai)-phosphotransferase, EC 2.7.1.69
   beta-D-Mannose + Protein N-pros-phosphohistidine <=> D-mannose-6-phosphate + Protein histidine  (cytosol)
   Genes: efa:EF0021 or efa:EF3139 or lros:LROSL1_0756 or efa:EF3213 or efa:EF1801 or tto:Thethe_01740 or ssob:DK181_06865 or efa:EF0455 or efa:EF1803 or bcir:C2I06_15495 or bcir:C2I06_15405 or efa:EF3210 or efa:EF0815 or ene:ENT_25290 or lpq:AF91_15385 or efa:EF0022 or efs:EFS1_0017 or lca:LSEI_2776 or bcl:ABC4073 or efc:EFAU004_01498 or ctyk:CTK_C03120 or efa:EF3212 or efa:EF0816 or efa:EF3138 or efi:OG1RF_10019 or ssb:SSUBM407_0391 or ene:ENT_25340 or efa:EF3136 or efa:EF1802 or lzh:D1B17_12095 or tto:Thethe_01739 or efi:OG1RF_10549

2. D-mannose-6-phosphate aldose-ketose-isomerase, EC 5.3.1.8
   D-mannose-6-phosphate <=> 6-O-phosphonato-beta-D-fructofuranose  (cytosol)
   Genes: efl:EF62_2757

3. D-Mannitol-1-Phosphate:Nad+ 5-Oxidoreductase, EC 1.1.1.140
   D-mannitol-1-phosphate + NAD <=> 6-O-phosphonato-beta-D-fructofuranose + NADH + H+  (cytosol)
   Genes: efa:EF0413

4. ATP:D-fructose 6-phosphotransferase, EC 2.7.1.1, 2.7.1.4
   ATP + D-Fructose <=> ADP + H+ + 6-O-phosphonato-beta-D-fructofuranose  (cytosol)
   Genes: ene:ENT_06040

5. D-allulose-6-phosphate 3-epimerase, EC 5.1.3.-
   Allulose 6-phosphate <=> 6-O-phosphonato-beta-D-fructofuranose  (cytosol)
   Genes: ene:ENT_09090

6. D-Mannose 6-phosphate 1,6-phosphomutase, EC 5.4.2.8
   D-Mannose1-phosphate <=> D-mannose-6-phosphate  (cytosol)
   Genes: efa:EF0677

7. Protein-N(pai)-phosphohistidine:sugar N(pai)-phosphotransferase, EC 2.7.1.69
   L-Sorbose + Protein N-pros-phosphohistidine <=> L-Sorbose 1P + Protein histidine  (cytosol)
   Genes: cdy:F3K33_23370

8. Protein-N(pai)-phosphohistidine:sugar N(pai)-phosphotransferase, EC 2.7.1.69
   D-Fructose + Protein N-pros-phosphohistidine <=> D-fructose-1-phosphate + Protein histidine  (cytosol)
   Genes: efl:EF62_2587 or ene:ENT_09070 or efa:EF0694 or efl:EF62_1897 or efa:EF0695 or ene:ENT_09080 or efl:EF62_2586 or efl:EF62_2585 or crn:CAR_c23180

9. D-Fructose 1-phosphate D-glyceraldehyde-3-phosphate-lyase, EC 4.1.2.13
   D-fructose-1-phosphate <=> D-Glyceraldehyde + Glycerone-phosphate  (cytosol)
   Genes: efa:EF1167

10. L-Rhamnulose-1-phosphate lactaldehyde-lyase, EC 4.1.2.19
   L-Rhamnulose 1-phosphate <=> L-Lactaldehyde + Glycerone-phosphate  (cytosol)
   Genes: efi:OG1RF_10321

11. Fructose-1-Phosphate Kinase, EC 2.7.1.56
   ATP + D-fructose-1-phosphate <=> ADP + H+ + D-fructose-1,6-bisphosphate  (cytosol)
   Genes: efa:EF0718 or efa:EF0693

12. Protein-N(pai)-phosphohistidine:sugar N(pai)-phosphotransferase, EC 2.7.1.69
   D-Mannitol + Protein N-pros-phosphohistidine <=> 1-O-phosphonato-D-mannitol + Protein histidine  (cytosol)
   Genes: efs:EFS1_0291 or ene:ENT_25820 or efa:EF0408 or dat:HRM2_08670 or efa:EF0412

13. Protein-N(pai)-phosphohistidine:sugar N(pai)-phosphotransferase, EC 2.7.1.69
   Sorbitol + Protein N-pros-phosphohistidine <=> D-mannitol-1-phosphate + Protein histidine  (cytosol)
   Genes: efl:EF62_0365 or efa:EF3305 or efs:EFS1_2707 or efl:EF62_2770

14. D-sorbitol-6-phosphate:NAD 2-oxidoreductase, EC 1.1.1.140
   NAD + D-mannitol-1-phosphate <=> NADH + H+ + D-fructose-6-phosphate  (cytosol)
   Genes: efl:EF62_0369

15. Mannose-1-Phosphate Guanylyltransferase, EC 2.7.7.13
   GTP + D-Mannose1-phosphate => GDP-mannose + PPi  (cytosol)
   Genes: ful:C4N20_04100

16. L-Rhamnose ketol-isomerase, EC 5.3.1.14
   alpha-L-Rhamnose <=> L-Rhamnulose  (cytosol)
   Genes: ene:ENT_25550

17. ATP:L-rhamnulose 1-phosphotransferase, EC 2.7.1.5
   L-Rhamnulose + ATP <=> L-Rhamnulose 1-phosphate + ADP + H+  (cytosol)
   Genes: efs:EFS1_0313

Subsystem: Fructose and mannose metabolism